One subsystem of S1SBMLmodel (Benjamin-Reyes-S/MitoCore-curation-workflow), a genome-scale metabolic model of Homo sapiens: 48 reactions and 19 genes (part 2 of 2).

- Oxygen [mitochondrion] + 4 Ferrocytochrome c [mitochondrion] + 8 Proton Motive Force [mitochondrion] + 1.457e-07 Pseudo-metabolite of protein ENSG00000198712 [sMOMENT] + 1.457e-07 Pseudo-metabolite of protein ENSG00000178741 [sMOMENT] + 1.457e-07 Pseudo-metabolite of protein ENSG00000135940 [sMOMENT] + 1.457e-07 Pseudo-metabolite of protein ENSG00000164919 [sMOMENT] + 1.457e-07 Pseudo-metabolite of protein ENSG00000127184 [sMOMENT] + 1.457e-07 Pseudo-metabolite of protein ENSG00000111775 [sMOMENT] + 1.457e-07 Pseudo-metabolite of protein ENSG00000126267 [sMOMENT] + 3.31113e-05 prot_pool pseudometabolite for unmeasured proteins [autoPACMEN] -> 2 H2O [mitochondrion] + 4 Proton Motive Force [cytosol] + 4 Ferricytochrome c [mitochondrion] + arm reaction metabolite for splitting of CIV_MitoCore [sMOMENT]. CIV MitoCore cytochrome c oxidase (EC 1.9.3.1), encoded by MT-CO1 and MT-CO2 and MT-CO3 and COX5A and COX5B and COX6C and COX7B and COX7C and COX4I2 and COX6A1 and COX6B1 and COX7A1 and COX8A.
- Oxygen [mitochondrion] + 4 Ferrocytochrome c [mitochondrion] + 8 Proton Motive Force [mitochondrion] + 1.457e-07 Pseudo-metabolite of protein ENSG00000198712 [sMOMENT] + 1.457e-07 Pseudo-metabolite of protein ENSG00000178741 [sMOMENT] + 1.457e-07 Pseudo-metabolite of protein ENSG00000135940 [sMOMENT] + 1.457e-07 Pseudo-metabolite of protein ENSG00000164919 [sMOMENT] + 1.457e-07 Pseudo-metabolite of protein ENSG00000127184 [sMOMENT] + 1.457e-07 Pseudo-metabolite of protein ENSG00000111775 [sMOMENT] + 1.457e-07 Pseudo-metabolite of protein ENSG00000126267 [sMOMENT] + 3.31915e-05 prot_pool pseudometabolite for unmeasured proteins [autoPACMEN] -> 2 H2O [mitochondrion] + 4 Proton Motive Force [cytosol] + 4 Ferricytochrome c [mitochondrion] + arm reaction metabolite for splitting of CIV_MitoCore [sMOMENT]. CIV MitoCore cytochrome c oxidase (EC 1.9.3.1), encoded by MT-CO1 and MT-CO2 and MT-CO3 and COX5A and COX5B and COX6C and COX7B and COX7C and COX4I2 and COX6A1 and COX6B1 and COX7A1 and COX8C.
- Oxygen [mitochondrion] + 4 Ferrocytochrome c [mitochondrion] + 8 Proton Motive Force [mitochondrion] + 1.457e-07 Pseudo-metabolite of protein ENSG00000198712 [sMOMENT] + 1.457e-07 Pseudo-metabolite of protein ENSG00000178741 [sMOMENT] + 1.457e-07 Pseudo-metabolite of protein ENSG00000135940 [sMOMENT] + 1.457e-07 Pseudo-metabolite of protein ENSG00000164919 [sMOMENT] + 1.457e-07 Pseudo-metabolite of protein ENSG00000127184 [sMOMENT] + 1.457e-07 Pseudo-metabolite of protein ENSG00000111775 [sMOMENT] + 1.457e-07 Pseudo-metabolite of protein ENSG00000126267 [sMOMENT] + 1.457e-07 Pseudo-metabolite of protein ENSG00000112695 [sMOMENT] + 3.31518e-05 prot_pool pseudometabolite for unmeasured proteins [autoPACMEN] -> 2 H2O [mitochondrion] + 4 Proton Motive Force [cytosol] + 4 Ferricytochrome c [mitochondrion] + arm reaction metabolite for splitting of CIV_MitoCore [sMOMENT]. CIV MitoCore cytochrome c oxidase (EC 1.9.3.1), encoded by MT-CO1 and MT-CO2 and MT-CO3 and COX5A and COX5B and COX6C and COX7B and COX7C and COX4I2 and COX6A1 and COX6B1 and COX7A2 and COX8A.
- Oxygen [mitochondrion] + 4 Ferrocytochrome c [mitochondrion] + 8 Proton Motive Force [mitochondrion] + 1.457e-07 Pseudo-metabolite of protein ENSG00000198712 [sMOMENT] + 1.457e-07 Pseudo-metabolite of protein ENSG00000178741 [sMOMENT] + 1.457e-07 Pseudo-metabolite of protein ENSG00000135940 [sMOMENT] + 1.457e-07 Pseudo-metabolite of protein ENSG00000164919 [sMOMENT] + 1.457e-07 Pseudo-metabolite of protein ENSG00000127184 [sMOMENT] + 1.457e-07 Pseudo-metabolite of protein ENSG00000111775 [sMOMENT] + 1.457e-07 Pseudo-metabolite of protein ENSG00000126267 [sMOMENT] + 1.457e-07 Pseudo-metabolite of protein ENSG00000112695 [sMOMENT] + 3.3232e-05 prot_pool pseudometabolite for unmeasured proteins [autoPACMEN] -> 2 H2O [mitochondrion] + 4 Proton Motive Force [cytosol] + 4 Ferricytochrome c [mitochondrion] + arm reaction metabolite for splitting of CIV_MitoCore [sMOMENT]. CIV MitoCore cytochrome c oxidase (EC 1.9.3.1), encoded by MT-CO1 and MT-CO2 and MT-CO3 and COX5A and COX5B and COX6C and COX7B and COX7C and COX4I2 and COX6A1 and COX6B1 and COX7A2 and COX8C.
- Oxygen [mitochondrion] + 4 Ferrocytochrome c [mitochondrion] + 8 Proton Motive Force [mitochondrion] + 1.457e-07 Pseudo-metabolite of protein ENSG00000198712 [sMOMENT] + 1.457e-07 Pseudo-metabolite of protein ENSG00000178741 [sMOMENT] + 1.457e-07 Pseudo-metabolite of protein ENSG00000135940 [sMOMENT] + 1.457e-07 Pseudo-metabolite of protein ENSG00000164919 [sMOMENT] + 1.457e-07 Pseudo-metabolite of protein ENSG00000127184 [sMOMENT] + 1.457e-07 Pseudo-metabolite of protein ENSG00000111775 [sMOMENT] + 1.457e-07 Pseudo-metabolite of protein ENSG00000126267 [sMOMENT] + 3.36208e-05 prot_pool pseudometabolite for unmeasured proteins [autoPACMEN] -> 2 H2O [mitochondrion] + 4 Proton Motive Force [cytosol] + 4 Ferricytochrome c [mitochondrion] + arm reaction metabolite for splitting of CIV_MitoCore [sMOMENT]. CIV MitoCore cytochrome c oxidase (EC 1.9.3.1), encoded by MT-CO1 and MT-CO2 and MT-CO3 and COX5A and COX5B and COX6C and COX7B and COX7C and COX4I2 and COX6A1 and COX6B1 and COX7A2L and COX8A.
- Oxygen [mitochondrion] + 4 Ferrocytochrome c [mitochondrion] + 8 Proton Motive Force [mitochondrion] + 1.457e-07 Pseudo-metabolite of protein ENSG00000198712 [sMOMENT] + 1.457e-07 Pseudo-metabolite of protein ENSG00000178741 [sMOMENT] + 1.457e-07 Pseudo-metabolite of protein ENSG00000135940 [sMOMENT] + 1.457e-07 Pseudo-metabolite of protein ENSG00000164919 [sMOMENT] + 1.457e-07 Pseudo-metabolite of protein ENSG00000127184 [sMOMENT] + 1.457e-07 Pseudo-metabolite of protein ENSG00000111775 [sMOMENT] + 1.457e-07 Pseudo-metabolite of protein ENSG00000126267 [sMOMENT] + 3.3701e-05 prot_pool pseudometabolite for unmeasured proteins [autoPACMEN] -> 2 H2O [mitochondrion] + 4 Proton Motive Force [cytosol] + 4 Ferricytochrome c [mitochondrion] + arm reaction metabolite for splitting of CIV_MitoCore [sMOMENT]. CIV MitoCore cytochrome c oxidase (EC 1.9.3.1), encoded by MT-CO1 and MT-CO2 and MT-CO3 and COX5A and COX5B and COX6C and COX7B and COX7C and COX4I2 and COX6A1 and COX6B1 and COX7A2L and COX8C.
- Oxygen [mitochondrion] + 4 Ferrocytochrome c [mitochondrion] + 8 Proton Motive Force [mitochondrion] + 1.457e-07 Pseudo-metabolite of protein ENSG00000198712 [sMOMENT] + 1.457e-07 Pseudo-metabolite of protein ENSG00000178741 [sMOMENT] + 1.457e-07 Pseudo-metabolite of protein ENSG00000135940 [sMOMENT] + 1.457e-07 Pseudo-metabolite of protein ENSG00000164919 [sMOMENT] + 1.457e-07 Pseudo-metabolite of protein ENSG00000127184 [sMOMENT] + 1.457e-07 Pseudo-metabolite of protein ENSG00000111775 [sMOMENT] + 3.31604e-05 prot_pool pseudometabolite for unmeasured proteins [autoPACMEN] -> 2 H2O [mitochondrion] + 4 Proton Motive Force [cytosol] + 4 Ferricytochrome c [mitochondrion] + arm reaction metabolite for splitting of CIV_MitoCore [sMOMENT]. CIV MitoCore cytochrome c oxidase (EC 1.9.3.1), encoded by MT-CO1 and MT-CO2 and MT-CO3 and COX5A and COX5B and COX6C and COX7B and COX7C and COX4I2 and COX6A1 and COX6B2 and COX7A1 and COX8A.
- Oxygen [mitochondrion] + 4 Ferrocytochrome c [mitochondrion] + 8 Proton Motive Force [mitochondrion] + 1.457e-07 Pseudo-metabolite of protein ENSG00000198712 [sMOMENT] + 1.457e-07 Pseudo-metabolite of protein ENSG00000178741 [sMOMENT] + 1.457e-07 Pseudo-metabolite of protein ENSG00000135940 [sMOMENT] + 1.457e-07 Pseudo-metabolite of protein ENSG00000164919 [sMOMENT] + 1.457e-07 Pseudo-metabolite of protein ENSG00000127184 [sMOMENT] + 1.457e-07 Pseudo-metabolite of protein ENSG00000111775 [sMOMENT] + 3.32406e-05 prot_pool pseudometabolite for unmeasured proteins [autoPACMEN] -> 2 H2O [mitochondrion] + 4 Proton Motive Force [cytosol] + 4 Ferricytochrome c [mitochondrion] + arm reaction metabolite for splitting of CIV_MitoCore [sMOMENT]. CIV MitoCore cytochrome c oxidase (EC 1.9.3.1), encoded by MT-CO1 and MT-CO2 and MT-CO3 and COX5A and COX5B and COX6C and COX7B and COX7C and COX4I2 and COX6A1 and COX6B2 and COX7A1 and COX8C.
- Oxygen [mitochondrion] + 4 Ferrocytochrome c [mitochondrion] + 8 Proton Motive Force [mitochondrion] + 1.457e-07 Pseudo-metabolite of protein ENSG00000198712 [sMOMENT] + 1.457e-07 Pseudo-metabolite of protein ENSG00000178741 [sMOMENT] + 1.457e-07 Pseudo-metabolite of protein ENSG00000135940 [sMOMENT] + 1.457e-07 Pseudo-metabolite of protein ENSG00000164919 [sMOMENT] + 1.457e-07 Pseudo-metabolite of protein ENSG00000127184 [sMOMENT] + 1.457e-07 Pseudo-metabolite of protein ENSG00000111775 [sMOMENT] + 1.457e-07 Pseudo-metabolite of protein ENSG00000112695 [sMOMENT] + 3.32009e-05 prot_pool pseudometabolite for unmeasured proteins [autoPACMEN] -> 2 H2O [mitochondrion] + 4 Proton Motive Force [cytosol] + 4 Ferricytochrome c [mitochondrion] + arm reaction metabolite for splitting of CIV_MitoCore [sMOMENT]. CIV MitoCore cytochrome c oxidase (EC 1.9.3.1), encoded by MT-CO1 and MT-CO2 and MT-CO3 and COX5A and COX5B and COX6C and COX7B and COX7C and COX4I2 and COX6A1 and COX6B2 and COX7A2 and COX8A.
- Oxygen [mitochondrion] + 4 Ferrocytochrome c [mitochondrion] + 8 Proton Motive Force [mitochondrion] + 1.457e-07 Pseudo-metabolite of protein ENSG00000198712 [sMOMENT] + 1.457e-07 Pseudo-metabolite of protein ENSG00000178741 [sMOMENT] + 1.457e-07 Pseudo-metabolite of protein ENSG00000135940 [sMOMENT] + 1.457e-07 Pseudo-metabolite of protein ENSG00000164919 [sMOMENT] + 1.457e-07 Pseudo-metabolite of protein ENSG00000127184 [sMOMENT] + 1.457e-07 Pseudo-metabolite of protein ENSG00000111775 [sMOMENT] + 1.457e-07 Pseudo-metabolite of protein ENSG00000112695 [sMOMENT] + 3.32811e-05 prot_pool pseudometabolite for unmeasured proteins [autoPACMEN] -> 2 H2O [mitochondrion] + 4 Proton Motive Force [cytosol] + 4 Ferricytochrome c [mitochondrion] + arm reaction metabolite for splitting of CIV_MitoCore [sMOMENT]. CIV MitoCore cytochrome c oxidase (EC 1.9.3.1), encoded by MT-CO1 and MT-CO2 and MT-CO3 and COX5A and COX5B and COX6C and COX7B and COX7C and COX4I2 and COX6A1 and COX6B2 and COX7A2 and COX8C.
- Oxygen [mitochondrion] + 4 Ferrocytochrome c [mitochondrion] + 8 Proton Motive Force [mitochondrion] + 1.457e-07 Pseudo-metabolite of protein ENSG00000198712 [sMOMENT] + 1.457e-07 Pseudo-metabolite of protein ENSG00000178741 [sMOMENT] + 1.457e-07 Pseudo-metabolite of protein ENSG00000135940 [sMOMENT] + 1.457e-07 Pseudo-metabolite of protein ENSG00000164919 [sMOMENT] + 1.457e-07 Pseudo-metabolite of protein ENSG00000127184 [sMOMENT] + 1.457e-07 Pseudo-metabolite of protein ENSG00000111775 [sMOMENT] + 3.36699e-05 prot_pool pseudometabolite for unmeasured proteins [autoPACMEN] -> 2 H2O [mitochondrion] + 4 Proton Motive Force [cytosol] + 4 Ferricytochrome c [mitochondrion] + arm reaction metabolite for splitting of CIV_MitoCore [sMOMENT]. CIV MitoCore cytochrome c oxidase (EC 1.9.3.1), encoded by MT-CO1 and MT-CO2 and MT-CO3 and COX5A and COX5B and COX6C and COX7B and COX7C and COX4I2 and COX6A1 and COX6B2 and COX7A2L and COX8A.
- Oxygen [mitochondrion] + 4 Ferrocytochrome c [mitochondrion] + 8 Proton Motive Force [mitochondrion] + 1.457e-07 Pseudo-metabolite of protein ENSG00000198712 [sMOMENT] + 1.457e-07 Pseudo-metabolite of protein ENSG00000178741 [sMOMENT] + 1.457e-07 Pseudo-metabolite of protein ENSG00000135940 [sMOMENT] + 1.457e-07 Pseudo-metabolite of protein ENSG00000164919 [sMOMENT] + 1.457e-07 Pseudo-metabolite of protein ENSG00000127184 [sMOMENT] + 1.457e-07 Pseudo-metabolite of protein ENSG00000111775 [sMOMENT] + 3.37501e-05 prot_pool pseudometabolite for unmeasured proteins [autoPACMEN] -> 2 H2O [mitochondrion] + 4 Proton Motive Force [cytosol] + 4 Ferricytochrome c [mitochondrion] + arm reaction metabolite for splitting of CIV_MitoCore [sMOMENT]. CIV MitoCore cytochrome c oxidase (EC 1.9.3.1), encoded by MT-CO1 and MT-CO2 and MT-CO3 and COX5A and COX5B and COX6C and COX7B and COX7C and COX4I2 and COX6A1 and COX6B2 and COX7A2L and COX8C.
- Oxygen [mitochondrion] + 4 Ferrocytochrome c [mitochondrion] + 8 Proton Motive Force [mitochondrion] + 1.457e-07 Pseudo-metabolite of protein ENSG00000198712 [sMOMENT] + 1.457e-07 Pseudo-metabolite of protein ENSG00000178741 [sMOMENT] + 1.457e-07 Pseudo-metabolite of protein ENSG00000135940 [sMOMENT] + 1.457e-07 Pseudo-metabolite of protein ENSG00000164919 [sMOMENT] + 1.457e-07 Pseudo-metabolite of protein ENSG00000127184 [sMOMENT] + 1.457e-07 Pseudo-metabolite of protein ENSG00000126267 [sMOMENT] + 3.29161e-05 prot_pool pseudometabolite for unmeasured proteins [autoPACMEN] -> 2 H2O [mitochondrion] + 4 Proton Motive Force [cytosol] + 4 Ferricytochrome c [mitochondrion] + arm reaction metabolite for splitting of CIV_MitoCore [sMOMENT]. CIV MitoCore cytochrome c oxidase (EC 1.9.3.1), encoded by MT-CO1 and MT-CO2 and MT-CO3 and COX5A and COX5B and COX6C and COX7B and COX7C and COX4I2 and COX6A2 and COX6B1 and COX7A1 and COX8A.
- Oxygen [mitochondrion] + 4 Ferrocytochrome c [mitochondrion] + 8 Proton Motive Force [mitochondrion] + 1.457e-07 Pseudo-metabolite of protein ENSG00000198712 [sMOMENT] + 1.457e-07 Pseudo-metabolite of protein ENSG00000178741 [sMOMENT] + 1.457e-07 Pseudo-metabolite of protein ENSG00000135940 [sMOMENT] + 1.457e-07 Pseudo-metabolite of protein ENSG00000164919 [sMOMENT] + 1.457e-07 Pseudo-metabolite of protein ENSG00000127184 [sMOMENT] + 1.457e-07 Pseudo-metabolite of protein ENSG00000126267 [sMOMENT] + 3.29962e-05 prot_pool pseudometabolite for unmeasured proteins [autoPACMEN] -> 2 H2O [mitochondrion] + 4 Proton Motive Force [cytosol] + 4 Ferricytochrome c [mitochondrion] + arm reaction metabolite for splitting of CIV_MitoCore [sMOMENT]. CIV MitoCore cytochrome c oxidase (EC 1.9.3.1), encoded by MT-CO1 and MT-CO2 and MT-CO3 and COX5A and COX5B and COX6C and COX7B and COX7C and COX4I2 and COX6A2 and COX6B1 and COX7A1 and COX8C.
- Oxygen [mitochondrion] + 4 Ferrocytochrome c [mitochondrion] + 8 Proton Motive Force [mitochondrion] + 1.457e-07 Pseudo-metabolite of protein ENSG00000198712 [sMOMENT] + 1.457e-07 Pseudo-metabolite of protein ENSG00000178741 [sMOMENT] + 1.457e-07 Pseudo-metabolite of protein ENSG00000135940 [sMOMENT] + 1.457e-07 Pseudo-metabolite of protein ENSG00000164919 [sMOMENT] + 1.457e-07 Pseudo-metabolite of protein ENSG00000127184 [sMOMENT] + 1.457e-07 Pseudo-metabolite of protein ENSG00000126267 [sMOMENT] + 1.457e-07 Pseudo-metabolite of protein ENSG00000112695 [sMOMENT] + 3.29566e-05 prot_pool pseudometabolite for unmeasured proteins [autoPACMEN] -> 2 H2O [mitochondrion] + 4 Proton Motive Force [cytosol] + 4 Ferricytochrome c [mitochondrion] + arm reaction metabolite for splitting of CIV_MitoCore [sMOMENT]. CIV MitoCore cytochrome c oxidase (EC 1.9.3.1), encoded by MT-CO1 and MT-CO2 and MT-CO3 and COX5A and COX5B and COX6C and COX7B and COX7C and COX4I2 and COX6A2 and COX6B1 and COX7A2 and COX8A.
- Oxygen [mitochondrion] + 4 Ferrocytochrome c [mitochondrion] + 8 Proton Motive Force [mitochondrion] + 1.457e-07 Pseudo-metabolite of protein ENSG00000198712 [sMOMENT] + 1.457e-07 Pseudo-metabolite of protein ENSG00000178741 [sMOMENT] + 1.457e-07 Pseudo-metabolite of protein ENSG00000135940 [sMOMENT] + 1.457e-07 Pseudo-metabolite of protein ENSG00000164919 [sMOMENT] + 1.457e-07 Pseudo-metabolite of protein ENSG00000127184 [sMOMENT] + 1.457e-07 Pseudo-metabolite of protein ENSG00000126267 [sMOMENT] + 1.457e-07 Pseudo-metabolite of protein ENSG00000112695 [sMOMENT] + 3.30367e-05 prot_pool pseudometabolite for unmeasured proteins [autoPACMEN] -> 2 H2O [mitochondrion] + 4 Proton Motive Force [cytosol] + 4 Ferricytochrome c [mitochondrion] + arm reaction metabolite for splitting of CIV_MitoCore [sMOMENT]. CIV MitoCore cytochrome c oxidase (EC 1.9.3.1), encoded by MT-CO1 and MT-CO2 and MT-CO3 and COX5A and COX5B and COX6C and COX7B and COX7C and COX4I2 and COX6A2 and COX6B1 and COX7A2 and COX8C.
- Oxygen [mitochondrion] + 4 Ferrocytochrome c [mitochondrion] + 8 Proton Motive Force [mitochondrion] + 1.457e-07 Pseudo-metabolite of protein ENSG00000198712 [sMOMENT] + 1.457e-07 Pseudo-metabolite of protein ENSG00000178741 [sMOMENT] + 1.457e-07 Pseudo-metabolite of protein ENSG00000135940 [sMOMENT] + 1.457e-07 Pseudo-metabolite of protein ENSG00000164919 [sMOMENT] + 1.457e-07 Pseudo-metabolite of protein ENSG00000127184 [sMOMENT] + 1.457e-07 Pseudo-metabolite of protein ENSG00000126267 [sMOMENT] + 3.34256e-05 prot_pool pseudometabolite for unmeasured proteins [autoPACMEN] -> 2 H2O [mitochondrion] + 4 Proton Motive Force [cytosol] + 4 Ferricytochrome c [mitochondrion] + arm reaction metabolite for splitting of CIV_MitoCore [sMOMENT]. CIV MitoCore cytochrome c oxidase (EC 1.9.3.1), encoded by MT-CO1 and MT-CO2 and MT-CO3 and COX5A and COX5B and COX6C and COX7B and COX7C and COX4I2 and COX6A2 and COX6B1 and COX7A2L and COX8A.
- Oxygen [mitochondrion] + 4 Ferrocytochrome c [mitochondrion] + 8 Proton Motive Force [mitochondrion] + 1.457e-07 Pseudo-metabolite of protein ENSG00000198712 [sMOMENT] + 1.457e-07 Pseudo-metabolite of protein ENSG00000178741 [sMOMENT] + 1.457e-07 Pseudo-metabolite of protein ENSG00000135940 [sMOMENT] + 1.457e-07 Pseudo-metabolite of protein ENSG00000164919 [sMOMENT] + 1.457e-07 Pseudo-metabolite of protein ENSG00000127184 [sMOMENT] + 1.457e-07 Pseudo-metabolite of protein ENSG00000126267 [sMOMENT] + 3.35057e-05 prot_pool pseudometabolite for unmeasured proteins [autoPACMEN] -> 2 H2O [mitochondrion] + 4 Proton Motive Force [cytosol] + 4 Ferricytochrome c [mitochondrion] + arm reaction metabolite for splitting of CIV_MitoCore [sMOMENT]. CIV MitoCore cytochrome c oxidase (EC 1.9.3.1), encoded by MT-CO1 and MT-CO2 and MT-CO3 and COX5A and COX5B and COX6C and COX7B and COX7C and COX4I2 and COX6A2 and COX6B1 and COX7A2L and COX8C.
- Oxygen [mitochondrion] + 4 Ferrocytochrome c [mitochondrion] + 8 Proton Motive Force [mitochondrion] + 1.457e-07 Pseudo-metabolite of protein ENSG00000198712 [sMOMENT] + 1.457e-07 Pseudo-metabolite of protein ENSG00000178741 [sMOMENT] + 1.457e-07 Pseudo-metabolite of protein ENSG00000135940 [sMOMENT] + 1.457e-07 Pseudo-metabolite of protein ENSG00000164919 [sMOMENT] + 1.457e-07 Pseudo-metabolite of protein ENSG00000127184 [sMOMENT] + 3.29652e-05 prot_pool pseudometabolite for unmeasured proteins [autoPACMEN] -> 2 H2O [mitochondrion] + 4 Proton Motive Force [cytosol] + 4 Ferricytochrome c [mitochondrion] + arm reaction metabolite for splitting of CIV_MitoCore [sMOMENT]. CIV MitoCore cytochrome c oxidase (EC 1.9.3.1), encoded by MT-CO1 and MT-CO2 and MT-CO3 and COX5A and COX5B and COX6C and COX7B and COX7C and COX4I2 and COX6A2 and COX6B2 and COX7A1 and COX8A.
- Oxygen [mitochondrion] + 4 Ferrocytochrome c [mitochondrion] + 8 Proton Motive Force [mitochondrion] + 1.457e-07 Pseudo-metabolite of protein ENSG00000198712 [sMOMENT] + 1.457e-07 Pseudo-metabolite of protein ENSG00000178741 [sMOMENT] + 1.457e-07 Pseudo-metabolite of protein ENSG00000135940 [sMOMENT] + 1.457e-07 Pseudo-metabolite of protein ENSG00000164919 [sMOMENT] + 1.457e-07 Pseudo-metabolite of protein ENSG00000127184 [sMOMENT] + 3.30453e-05 prot_pool pseudometabolite for unmeasured proteins [autoPACMEN] -> 2 H2O [mitochondrion] + 4 Proton Motive Force [cytosol] + 4 Ferricytochrome c [mitochondrion] + arm reaction metabolite for splitting of CIV_MitoCore [sMOMENT]. CIV MitoCore cytochrome c oxidase (EC 1.9.3.1), encoded by MT-CO1 and MT-CO2 and MT-CO3 and COX5A and COX5B and COX6C and COX7B and COX7C and COX4I2 and COX6A2 and COX6B2 and COX7A1 and COX8C.
- Oxygen [mitochondrion] + 4 Ferrocytochrome c [mitochondrion] + 8 Proton Motive Force [mitochondrion] + 1.457e-07 Pseudo-metabolite of protein ENSG00000198712 [sMOMENT] + 1.457e-07 Pseudo-metabolite of protein ENSG00000178741 [sMOMENT] + 1.457e-07 Pseudo-metabolite of protein ENSG00000135940 [sMOMENT] + 1.457e-07 Pseudo-metabolite of protein ENSG00000164919 [sMOMENT] + 1.457e-07 Pseudo-metabolite of protein ENSG00000127184 [sMOMENT] + 1.457e-07 Pseudo-metabolite of protein ENSG00000112695 [sMOMENT] + 3.30057e-05 prot_pool pseudometabolite for unmeasured proteins [autoPACMEN] -> 2 H2O [mitochondrion] + 4 Proton Motive Force [cytosol] + 4 Ferricytochrome c [mitochondrion] + arm reaction metabolite for splitting of CIV_MitoCore [sMOMENT]. CIV MitoCore cytochrome c oxidase (EC 1.9.3.1), encoded by MT-CO1 and MT-CO2 and MT-CO3 and COX5A and COX5B and COX6C and COX7B and COX7C and COX4I2 and COX6A2 and COX6B2 and COX7A2 and COX8A.
- Oxygen [mitochondrion] + 4 Ferrocytochrome c [mitochondrion] + 8 Proton Motive Force [mitochondrion] + 1.457e-07 Pseudo-metabolite of protein ENSG00000198712 [sMOMENT] + 1.457e-07 Pseudo-metabolite of protein ENSG00000178741 [sMOMENT] + 1.457e-07 Pseudo-metabolite of protein ENSG00000135940 [sMOMENT] + 1.457e-07 Pseudo-metabolite of protein ENSG00000164919 [sMOMENT] + 1.457e-07 Pseudo-metabolite of protein ENSG00000127184 [sMOMENT] + 1.457e-07 Pseudo-metabolite of protein ENSG00000112695 [sMOMENT] + 3.30858e-05 prot_pool pseudometabolite for unmeasured proteins [autoPACMEN] -> 2 H2O [mitochondrion] + 4 Proton Motive Force [cytosol] + 4 Ferricytochrome c [mitochondrion] + arm reaction metabolite for splitting of CIV_MitoCore [sMOMENT]. CIV MitoCore cytochrome c oxidase (EC 1.9.3.1), encoded by MT-CO1 and MT-CO2 and MT-CO3 and COX5A and COX5B and COX6C and COX7B and COX7C and COX4I2 and COX6A2 and COX6B2 and COX7A2 and COX8C.
- Oxygen [mitochondrion] + 4 Ferrocytochrome c [mitochondrion] + 8 Proton Motive Force [mitochondrion] + 1.457e-07 Pseudo-metabolite of protein ENSG00000198712 [sMOMENT] + 1.457e-07 Pseudo-metabolite of protein ENSG00000178741 [sMOMENT] + 1.457e-07 Pseudo-metabolite of protein ENSG00000135940 [sMOMENT] + 1.457e-07 Pseudo-metabolite of protein ENSG00000164919 [sMOMENT] + 1.457e-07 Pseudo-metabolite of protein ENSG00000127184 [sMOMENT] + 3.34747e-05 prot_pool pseudometabolite for unmeasured proteins [autoPACMEN] -> 2 H2O [mitochondrion] + 4 Proton Motive Force [cytosol] + 4 Ferricytochrome c [mitochondrion] + arm reaction metabolite for splitting of CIV_MitoCore [sMOMENT]. CIV MitoCore cytochrome c oxidase (EC 1.9.3.1), encoded by MT-CO1 and MT-CO2 and MT-CO3 and COX5A and COX5B and COX6C and COX7B and COX7C and COX4I2 and COX6A2 and COX6B2 and COX7A2L and COX8A.
- Oxygen [mitochondrion] + 4 Ferrocytochrome c [mitochondrion] + 8 Proton Motive Force [mitochondrion] + 1.457e-07 Pseudo-metabolite of protein ENSG00000198712 [sMOMENT] + 1.457e-07 Pseudo-metabolite of protein ENSG00000178741 [sMOMENT] + 1.457e-07 Pseudo-metabolite of protein ENSG00000135940 [sMOMENT] + 1.457e-07 Pseudo-metabolite of protein ENSG00000164919 [sMOMENT] + 1.457e-07 Pseudo-metabolite of protein ENSG00000127184 [sMOMENT] + 3.35548e-05 prot_pool pseudometabolite for unmeasured proteins [autoPACMEN] -> 2 H2O [mitochondrion] + 4 Proton Motive Force [cytosol] + 4 Ferricytochrome c [mitochondrion] + arm reaction metabolite for splitting of CIV_MitoCore [sMOMENT]. CIV MitoCore cytochrome c oxidase (EC 1.9.3.1), encoded by MT-CO1 and MT-CO2 and MT-CO3 and COX5A and COX5B and COX6C and COX7B and COX7C and COX4I2 and COX6A2 and COX6B2 and COX7A2L and COX8C.

Subsystem: Electron transport chain CIV